Porphyrin and chlorophyll metabolism in Subdoligranulum variabile DSM 15176
Subsystem of Subdoligranulum variabile DSM 15176 (cgj-tang/MAMBO_MCMC_run), a genome-scale metabolic model of Subdoligranulum variabile DSM 15176. It holds 7 reactions and 14 genes.
The model file names no subsystems; reactions are grouped by the subsystem or pathway that their identifiers have in BiGG, VMH, KEGG or MetaCyc, so a group may be only a fragment of its pathway.

1. cob(I)yrinic acid a,c-diamide adenosyltransferase (CYRDAAT), EC 2.5.1.17
   ATP + Cob(I)yrinate a,c diamide + proton → Adenosyl cobyrinate diamide + triphosphate(5-)  (cytosol)
   Genes: 411471.5.peg.1007 or 411471.5.peg.4180

2. precorrin-3B C17-methyltransferase (PC17M), EC 2.1.1.131
   S-Adenosyl-L-methionine + Precorrin 3B → S-Adenosyl-L-homocysteine + 3 proton + Precorrin 4  (cytosol)
   Genes: 0000000.0.peg.1010 or 0000000.0.peg.4183

3. precorrin-4 C11-methyltransferase (PC11M), EC 2.1.1.133
   S-Adenosyl-L-methionine + Precorrin 4 → S-Adenosyl-L-homocysteine + proton + Precorrin 5  (cytosol)
   Genes: 0000000.0.peg.1012 or 0000000.0.peg.4185

4. precorrin-2 C20-methyltransferase (PC20M), EC 2.1.1.130
   S-Adenosyl-L-methionine + dihydrosirohydrochlorin → S-Adenosyl-L-homocysteine + proton + Precorrin 3 A  (cytosol)
   Genes: 0000000.0.peg.1013 or 0000000.0.peg.4186

5. precorrin-6A reductase (PC6AR), EC 1.3.1.54
   proton + Nicotinamide adenine dinucleotide phosphate - reduced + Precorrin 6A → Nicotinamide adenine dinucleotide phosphate + Precorrin 6B  (cytosol)
   Genes: 0000000.0.peg.1009 or 0000000.0.peg.4182

6. precorrin-6Y C5,15-methyltransferase (decarboxylating) (PC6YM), EC 2.1.1.132
   2 S-Adenosyl-L-methionine + Precorrin 6B → 2 S-Adenosyl-L-homocysteine + carbon dioxide + 2 proton + Precorrin 8  (cytosol)
   Genes: 0000000.0.peg.1008 or 0000000.0.peg.1008 or 0000000.0.peg.4181 or 0000000.0.peg.4181

7. Hydrogenobyrinate  <=> Hydrogenobyrinate a,c diamide (R05224), EC 6.3.5.9, 6.3.5.11
   2 ATP + 2 L-glutamine + Water + Hydrogenobyrinate → 2 ADP + 2 L-glutamate(1-) + proton + Hydrogenobyrinate a,c diamide + Diphosphate  (cytosol)
   Genes: 0000000.0.peg.1007 or 0000000.0.peg.4180

Genes: 411471.5.peg.1007, 411471.5.peg.4180, 0000000.0.peg.1012, 0000000.0.peg.4185, 0000000.0.peg.1010, 0000000.0.peg.4183, 0000000.0.peg.1013, 0000000.0.peg.4186, 0000000.0.peg.1009, 0000000.0.peg.4182, 0000000.0.peg.1008, 0000000.0.peg.4181, 0000000.0.peg.1007, 0000000.0.peg.4180